Methane metabolism in Actinomyces dentalis DSM 19115
Subsystem of 1120941.3 (emmamglass/ProbioticsAndWomensHealth), a genome-scale metabolic model of Actinomyces dentalis DSM 19115. It holds 7 reactions and 11 genes.
The model file names no subsystems; reactions are grouped by the subsystem or pathway that their identifiers have in BiGG, VMH, KEGG or MetaCyc, so a group may be only a fragment of its pathway.
The model names genes by KEGG entries, such as rhx:AMK02_PD00341. These are probably homologs, not this organism's own genes.

1. S-FORMYLGLUTATHIONE-HYDROLASE-RXN (rxn38706_c), EC 3.1.2.12
   S-Formylglutathione + H2O <=> Formate + GSH + H+  (cytosol)
   Genes: rhx:AMK02_PD00341

2. Formate dehydrogenase (NADP+) (rxn33750_c), EC 1.17.1.10, 1.2.1.43
   NADP + Formate => NADPH + CO2  (cytosol)
   Genes: gem:GM21_0673

3. carbon-monoxide,water:ferredoxin oxidoreductase (rxn33380_c), EC 1.2.7.4
   CO2 + 3 H+ + Reducedferredoxin <=> CO + H2O + Oxidizedferredoxin  (cytosol)
   Genes: cthm:CFE_0172

4. Fructose-Bisphosphate Aldolase, Putative (rxn31335_c), EC 4.1.2.13
   Glycerone-phosphate + Glyceraldehyde3-phosphate <=> D-fructose-1,6-bisphosphate  (cytosol)
   Genes: acq:AM609_12290 or acq:AM609_13245 or acq:AM609_00940

5. Phosphofructokinase (rxn34257_c), EC 2.7.1.11
   ATP + D-fructose-6-phosphate <=> ADP + H+ + D-fructose-1,6-bisphosphate  (cytosol)
   Genes: acq:AM609_09215 or acq:AM609_06665

6. 5,10-methylenetetrahydromethanopterin:glycine hydroxymethyltransferase (rxn15964_c), EC 2.1.2.-, 2.1.2.1
   H4MPT + L-Serine <=> 5,10-Methylenetetrahydromethanopterin + H2O + Glycine  (cytosol)
   Genes: acq:AM609_02780 or emt:CPZ25_004365

7. Coenzyme B:coenzyme M:methanophenazine oxidoreductase (rxn03126_c), EC 1.8.98.1
   CoM-S-S-CoB + Dihydromethanophenazine <=> HTP + Methanophenazine + CoM  (cytosol)
   Genes: arac:E0W69_001825